Path2Models BMID000000140644: D-Glutamine and D-glutamate metabolism
Organism: Alcanivorax borkumensis (strain SK2 / ATCC 700651 / DSM 11573)
6 reactions and 21 genes.
The model assigns no subsystems; reactions are grouped by the KEGG pathway of their KEGG reaction, so a group may be only a fragment of its pathway. Arrows are two-way because the pipeline did not curate directions.

- H(+) + ADP + phosphate + UDP-N-acetylmuramoyl-L-alanyl-D-glutamate(4-) ⇌ UDP-N-acetylmuramoyl-L-alaninate(3-) + ATP + D-glutamate in the intracellular. UDP-N-acetylmuramoyl-L-alanine:D-glutamate ligase(ADP-forming) (EC 6.3.2.9), encoded by ABO_0596 or MetaCyc_GHRI_613_MONOMER.
- L-glutamate ⇌ D-glutamate in the intracellular. glutamate racemase (EC 5.1.1.3), encoded by ABO_2364 or MetaCyc_GHRI_2414_MONOMER.
- H(+) + UDP-N-acetylmuramoyl-L-alaninate(3-) + ADP + phosphate ⇌ ATP + L-alanine zwitterion + UDP-N-acetyl-alpha-D-muramate in the intracellular. UDP-N-acetylmuramate:L-alanine ligase (ADP-forming) (EC 6.3.2.8), encoded by ABO_0599 or MetaCyc_GHRI_616_MONOMER.
- H2O + L-glutamine zwitterion ⇌ NH4(+) + L-glutamate in the intracellular. L-Glutamine amidohydrolase (EC 1.4.1.13, 1.4.7.1, 3.5.1.2, 3.5.1.38, 4.3.3.6, 6.3.5.4, 6.3.5.5), encoded by ABO_2262 or MetaCyc_GHRI_1459_MONOMER or MetaCyc_GHRI_317_MONOMER or MetaCyc_GHRI_318_MONOMER or MetaCyc_GHRI_2277_MONOMER or MetaCyc_GHRI_2278_MONOMER.
- H2O + NAD(+) + L-glutamate ⇌ H(+) + NADH(2-) + NH4(+) + 2-oxoglutarate in the intracellular. L-glutamate:NAD+ oxidoreductase (deaminating) (EC 1.4.1.2, 1.4.1.3, 1.4.1.4), encoded by ABO_1595 or ABO_2099 or ABO_2100 or ABO_0944 or ABO_2228 or ABO_2229 or MetaCyc_GHRI_1635_MONOMER.
- H2O + NADP(+) + L-glutamate ⇌ H(+) + NH4(+) + 2-oxoglutarate + NADPH in the intracellular. L-Glutamate:NADP+ oxidoreductase (deaminating) (EC 1.4.1.13, 1.4.1.2, 1.4.1.3, 1.4.1.4), encoded by ABO_2099 or ABO_2100 or ABO_0944 or ABO_1595 or ABO_2228 or ABO_2229 or MetaCyc_GHRI_1459_MONOMER or MetaCyc_GHRI_2147_MONOMER or MetaCyc_GHRI_2148_MONOMER or MetaCyc_GHRI_2277_MONOMER or MetaCyc_GHRI_2278_MONOMER.